Organism: Mus musculus
Category: Metabolic

Summary:
A triglyceride (TG, triacylglycerol, TAG, or triacylglyceride) is an ester derived from glycerol and three fatty acids. Triglycerides are the main constituents of body fat in humans and other animals, as well as vegetable fat. They are also present in the blood to enable the bidirectional transference of adipose fat and blood glucose from the liver, and are a major component of human skin oils (Wikipedia). De novo biosynthesis of triglycerides is also known as the phosphatidic acid pathway, and it is mainly associated with the liver and adipose tissue. All membrane-localized enzymes are coloured dark green in the image. First, dihydroxyacetone phosphate (or glycerone phosphate) from glycolysis is used by the cytosolic enzyme glycerol-3-phosphate dehydrogenase [NAD(+)] to synthesize sn-glycerol 3-phosphate. Second, the mitochondrial outer membrane enzyme glycerol-3-phosphate acyltransferase esterifies an acyl-group to the sn-1 position of sn-glycerol 3-phosphate to form 1-acyl-sn-glycerol 3-phosphate (lysophosphatidic acid or LPA). The next three steps are localized to the endoplasmic reticulum membrane. The enzyme 1-acyl-sn-glycerol-3-phosphate acyltransferase converts LPA into phosphatidic acid (1,2-diacyl-sn-glycerol 3-phosphate) by esterifying an acyl-group to the sn-2 position of the glycerol backbone. Next, magnesium-dependent phosphatidate phosphatase catalyzes the conversion of phosphatidic acid into diacylglycerol. Last, the enzyme diacylglycerol O-acyltransferase synthesizes triacylglycerol from diacylglycerol and a fatty acyl-CoA.

Proteins:
Diacylglycerol O-acyltransferase 1 (Dgat1, Q9Z2A7); Glycerol-3-phosphate acyltransferase 1, mitochondrial (Gpam, Q61586); Phosphatidate phosphatase LPIN1 (Lpin1, Q91ZP3); 1-acyl-sn-glycerol-3-phosphate acyltransferase beta (Agpat2, Q8K3K7); Glycerol-3-phosphate dehydrogenase [NAD(+)], cytoplasmic (Gpd1, P13707)

Metabolites:
Coenzyme A; DG(15:0/16:0/0:0); Dihydroxyacetone phosphate; Docosanoyl-CoA; Glycerol 3-phosphate; Hydrogen Ion; LPA(15:0/0:0); NAD; NADH; PA(15:0/16:0); Palmityl-CoA; Pentadecanoyl-CoA; Phosphate; TG(15:0/16:0/22:0); Water

Reactions:
1. NADH + Dihydroxyacetone phosphate + Hydrogen Ion => NAD + Glycerol 3-phosphate; enzyme: Glycerol-3-phosphate dehydrogenase [NAD(+)], cytoplasmic (Gpd1)
2. Pentadecanoyl-CoA + Glycerol 3-phosphate => Coenzyme A + LPA(15:0/0:0); enzyme: Glycerol-3-phosphate acyltransferase 1, mitochondrial (Gpam)
3. Transport: LPA(15:0/0:0) [Mitochondrial Outer Membrane] => LPA(15:0/0:0) [Endoplasmic Reticulum Membrane]
4. Palmityl-CoA + LPA(15:0/0:0) => Coenzyme A + PA(15:0/16:0); enzyme: 1-acyl-sn-glycerol-3-phosphate acyltransferase beta (Agpat2)
5. Water + PA(15:0/16:0) => DG(15:0/16:0/0:0) + Phosphate; enzyme: Phosphatidate phosphatase LPIN1 (Lpin1)
6. DG(15:0/16:0/0:0) + Docosanoyl-CoA => Coenzyme A + TG(15:0/16:0/22:0); enzyme: Diacylglycerol O-acyltransferase 1 (Dgat1)

Linked pathways:
Glycolysis via Dihydroxyacetone phosphate

Pathway: De Novo Triacylglycerol Biosynthesis TG(15:0/16:0/22:0) (SMP0064788, PW065798)